Sorghum_bicolor_SEED_model (dengxiao01/model_contorl): cis-vaccenate biosynthesis
Organism: Sorghum bicolor
3 reactions and 9 genes.
The model file names no subsystems; reactions are grouped by the subsystem or pathway that their identifiers have in BiGG, VMH, KEGG or MetaCyc, so a group may be only a fragment of its pathway.

1. RXN-9555 (rxn28487_d0), EC 3.1.2.14
   H2O + Cis-vaccenoyl-ACPs ⇌ H+ + ACP + (11Z)-octadec-11-enoate  (stroma_0)
   Genes: Sobic.002G256900.1 or Sobic.002G256800.1 or Sobic.010G180400.1 or Sobic.010G033300.1 or Sobic.004G088100.1

2. FabF_d0 (rxn17469_d0), EC 2.3.1.179
   CO2 + ACP + 3-oxo-cis-vaccenoyl-ACPs → Malonyl-acyl-carrierprotein- + O-(S-9Z-hexadecenoylpantetheine-4'-phosphoryl)-L-serine residue  (stroma_0)
   Genes: Sobic.010G073500.1 or Sobic.002G401300.1

3. 1.3.1.9-RXN (rxn37651_d0)
   NAD + Cis-vaccenoyl-ACPs ⇌ NADH + H+ + a ( 2-trans-11-cis)-octadeca-2,11-dienoyl-[acyl-carrier protein]  (stroma_0)
   Genes: Sobic.002G151000.1 or Sobic.007G112100.1

Genes: Sobic.010G073500.1, Sobic.002G401300.1, Sobic.002G256900.1, Sobic.002G256800.1, Sobic.010G180400.1, Sobic.010G033300.1, Sobic.004G088100.1, Sobic.002G151000.1, Sobic.007G112100.1